One subsystem of 2023-04-19_First_EC_model (eljungqvist/eciGEL), a genome-scale metabolic model of an organism or community that the file does not name: 127 reactions and 35 genes.
The model file names no subsystems; reactions are grouped by the subsystem or pathway that their identifiers have in BiGG, VMH, KEGG or MetaCyc, so a group may be only a fragment of its pathway.

1. ATP:UDP phosphotransferase, EC 2.7.4.6
   ATP + UDP → ADP + UTP  (cytosol)
   Genes: G_IB49_02820 [IB49_02820]

2. ATP:UDP phosphotransferase (reversible), EC 2.7.4.6
   ADP + UTP → ATP + UDP  (cytosol)
   Genes: G_IB49_02820 [IB49_02820]

3. UTP:cytidine 5'-phosphotransferase, EC 2.7.1.48
   UTP + Cytidine → UDP + CMP + H+  (cytosol)
   Genes: G_IB49_04610 [IB49_04610]

4. UTP:ammonia ligase (ADP-forming), EC 6.3.4.2
   ATP + Ammonia + UTP → ADP + Orthophosphate + CTP + H+  (cytosol)
   Genes: G_IB49_09500 [IB49_09500]

5. CTP diphosphohydrolase (diphosphate-forming);, EC 3.6.1.8, 3.6.1.9, 3.6.1.65
   H2O + CTP → Diphosphate + CMP + H+  (cytosol)
   Genes: G_IB49_10460 [IB49_10460]

6. ATP:CDP phosphotransferase (reversible), EC 2.7.4.6
   ADP + CTP → ATP + CDP  (cytosol)
   Genes: G_IB49_02820 [IB49_02820]

7. ATP:CMP phosphotransferase (reversible), EC 2.7.4.14, 2.7.4.25
   ADP + CDP → ATP + CMP  (cytosol)
   Genes: G_IB49_02910 [IB49_02910]

8. ATP:CMP phosphotransferase (reversible), EC 2.7.4.14, 2.7.4.25
   ADP + CDP → ATP + CMP  (cytosol)
   Genes: G_IB49_02655 [IB49_02655]

9. ATP:CDP phosphotransferase, EC 2.7.4.6
   ATP + CDP → ADP + CTP  (cytosol)
   Genes: G_IB49_02820 [IB49_02820]

10. 2'-Deoxycytidine diphosphate:oxidized-thioredoxin 2'-oxidoreductase (reversible), EC 1.17.4.1
   CDP + Thioredoxin → H2O + Thioredoxin disulfide + dCDP  (cytosol)
   Genes: G_IB49_03900 [IB49_03900]

11. NADPH:oxidized-thioredoxin oxidoreductase (reversible), EC 1.8.1.9
   NADPH + H+ + Thioredoxin disulfide → NADP+ + Thioredoxin  (cytosol)
   Genes: G_IB49_07485 [IB49_07485]

12. NADPH:oxidized-thioredoxin oxidoreductase, EC 1.8.1.9
   NADP+ + Thioredoxin → NADPH + H+ + Thioredoxin disulfide  (cytosol)
   Genes: G_IB49_07485 [IB49_07485]

13. 2'-Deoxyuridine 5'-diphosphate:oxidized-thioredoxin 2'-oxidoreductase, EC 1.17.4.1
   H2O + Thioredoxin disulfide + dUDP → UDP + Thioredoxin  (cytosol)
   Genes: G_IB49_03900 [IB49_03900]

14. 2'-Deoxyuridine 5'-diphosphate:oxidized-thioredoxin 2'-oxidoreductase (reversible), EC 1.17.4.1
   UDP + Thioredoxin → H2O + Thioredoxin disulfide + dUDP  (cytosol)
   Genes: G_IB49_03900 [IB49_03900]

15. 2'-Deoxyuridine 5'-diphosphate:oxidized-thioredoxin 2'-oxidoreductase, EC 1.17.4.1
   H2O + Thioredoxin disulfide + dUDP → UDP + Thioredoxin  (cytosol)
   Genes: G_IB49_14825 [IB49_14825]

16. 2'-Deoxyuridine 5'-diphosphate:oxidized-thioredoxin 2'-oxidoreductase (reversible), EC 1.17.4.1
   UDP + Thioredoxin → H2O + Thioredoxin disulfide + dUDP  (cytosol)
   Genes: G_IB49_14825 [IB49_14825]

17. 2'-Deoxyuridine 5'-diphosphate:oxidized-thioredoxin 2'-oxidoreductase, EC 1.17.4.1
   H2O + Thioredoxin disulfide + dUDP → UDP + Thioredoxin  (cytosol)
   Genes: G_IB49_14820 [IB49_14820]

18. 2'-Deoxyuridine 5'-diphosphate:oxidized-thioredoxin 2'-oxidoreductase (reversible), EC 1.17.4.1
   UDP + Thioredoxin → H2O + Thioredoxin disulfide + dUDP  (cytosol)
   Genes: G_IB49_14820 [IB49_14820]

19. 2'-Deoxyuridine 5'-diphosphate:oxidized-thioredoxin 2'-oxidoreductase, EC 1.17.4.1
   H2O + Thioredoxin disulfide + dUDP → UDP + Thioredoxin  (cytosol)
   Genes: G_IB49_05710 [IB49_05710]

20. 2'-Deoxyuridine 5'-diphosphate:oxidized-thioredoxin 2'-oxidoreductase (reversible), EC 1.17.4.1
   UDP + Thioredoxin → H2O + Thioredoxin disulfide + dUDP  (cytosol)
   Genes: G_IB49_05710 [IB49_05710]

21. 2'-Deoxycytidine diphosphate:oxidized-thioredoxin 2'-oxidoreductase, EC 1.17.4.1
   H2O + Thioredoxin disulfide + dCDP → CDP + Thioredoxin  (cytosol)
   Genes: G_IB49_03900 [IB49_03900]

22. 2'-Deoxycytidine diphosphate:oxidized-thioredoxin 2'-oxidoreductase (reversible), EC 1.17.4.1
   CDP + Thioredoxin → H2O + Thioredoxin disulfide + dCDP  (cytosol)
   Genes: G_IB49_14825 [IB49_14825]

23. 2'-Deoxycytidine diphosphate:oxidized-thioredoxin 2'-oxidoreductase, EC 1.17.4.1
   H2O + Thioredoxin disulfide + dCDP → CDP + Thioredoxin  (cytosol)
   Genes: G_IB49_14825 [IB49_14825]

24. 2'-Deoxycytidine diphosphate:oxidized-thioredoxin 2'-oxidoreductase (reversible), EC 1.17.4.1
   CDP + Thioredoxin → H2O + Thioredoxin disulfide + dCDP  (cytosol)
   Genes: G_IB49_14820 [IB49_14820]

25. 2'-Deoxycytidine diphosphate:oxidized-thioredoxin 2'-oxidoreductase, EC 1.17.4.1
   H2O + Thioredoxin disulfide + dCDP → CDP + Thioredoxin  (cytosol)
   Genes: G_IB49_14820 [IB49_14820]

26. 2'-Deoxycytidine diphosphate:oxidized-thioredoxin 2'-oxidoreductase (reversible), EC 1.17.4.1
   CDP + Thioredoxin → H2O + Thioredoxin disulfide + dCDP  (cytosol)
   Genes: G_IB49_05710 [IB49_05710]

27. 2'-Deoxycytidine diphosphate:oxidized-thioredoxin 2'-oxidoreductase, EC 1.17.4.1
   H2O + Thioredoxin disulfide + dCDP → CDP + Thioredoxin  (cytosol)
   Genes: G_IB49_05710 [IB49_05710]

28. ATP:dCMP phosphotransferase (reversible), EC 2.7.4.14, 2.7.4.25
   ADP + dCDP → ATP + dCMP  (cytosol)
   Genes: G_IB49_02910 [IB49_02910]

29. 2'-deoxycytidine 5'-monophosphate phosphohydrolase, EC 3.1.3.5, 3.1.3.89
   H2O + dCMP → Orthophosphate + Deoxycytidine  (cytosol)
   Genes: G_IB49_08200 [IB49_08200]

30. deoxycytidine aminohydrolase, EC 3.5.4.5
   H2O + Deoxycytidine → Ammonia + Deoxyuridine  (cytosol)
   Genes: G_IB49_04245 [IB49_04245]

31. ATP:deoxyuridine 5'-phosphotransferase, EC 2.7.1.21
   ATP + Deoxyuridine → ADP + H+ + dUMP  (cytosol)
   Genes: G_IB49_09450 [IB49_09450]

32. ATP:dUMP phosphotransferase, EC 2.7.4.4, 2.7.4.9
   ATP + dUMP → ADP + dUDP  (cytosol)
   Genes: G_IB49_10320 [IB49_10320]

33. ATP:dUMP phosphotransferase (reversible), EC 2.7.4.4, 2.7.4.9
   ADP + dUDP → ATP + dUMP  (cytosol)
   Genes: G_IB49_10320 [IB49_10320]

34. 5,10-Methylenetetrahydrofolate:dUMP C-methyltransferase
   5,10-Methylenetetrahydrofolate + dUMP → dTMP + Dihydrofolate  (cytosol)
   Genes: G_IB49_00915 [IB49_00915]

35. thymidylate 5'-phosphohydrolase, EC 3.1.3.5, 3.1.3.35, 3.1.3.89
   H2O + dTMP → Orthophosphate + Thymidine  (cytosol)
   Genes: G_IB49_08200 [IB49_08200]

36. ATP:thymidine 5'-phosphotransferase, EC 2.7.1.21
   ATP + Thymidine → ADP + H+ + dTMP  (cytosol)
   Genes: G_IB49_09450 [IB49_09450]

37. ATP:dTMP phosphotransferase, EC 2.7.4.9, 2.7.4.12
   ATP + dTMP → ADP + dTDP  (cytosol)
   Genes: G_IB49_10320 [IB49_10320]

38. ATP:dTDP phosphotransferase, EC 2.7.4.6
   ATP + dTDP → ADP + dTTP  (cytosol)
   Genes: G_IB49_02820 [IB49_02820]

39. ATP:dTDP phosphotransferase (reversible), EC 2.7.4.6
   ADP + dTTP → ATP + dTDP  (cytosol)
   Genes: G_IB49_02820 [IB49_02820]

40. ATP:dTMP phosphotransferase (reversible), EC 2.7.4.9, 2.7.4.12
   ADP + dTDP → ATP + dTMP  (cytosol)
   Genes: G_IB49_10320 [IB49_10320]

41. dTTP:cytidine 5'-phosphotransferase, EC 2.7.1.48
   dTTP + Cytidine → CMP + H+ + dTDP  (cytosol)
   Genes: G_IB49_04610 [IB49_04610]

42. dTTP:uridine 5'-phosphotransferase, EC 2.7.1.48
   Uridine + dTTP → H+ + UMP + dTDP  (cytosol)
   Genes: G_IB49_04610 [IB49_04610]

43. ATP:UMP phosphotransferase, EC 2.7.4.4, 2.7.4.14, 2.7.4.22
   ATP + UMP → ADP + UDP  (cytosol)
   Genes: G_IB49_02910 [IB49_02910]

44. ATP:UMP phosphotransferase, EC 2.7.4.4, 2.7.4.14, 2.7.4.22
   ATP + UMP → ADP + UDP  (cytosol)
   Genes: G_IB49_02655 [IB49_02655]

45. ATP:UMP phosphotransferase, EC 2.7.4.4, 2.7.4.14, 2.7.4.22
   ATP + UMP → ADP + UDP  (cytosol)
   Genes: G_IB49_16485 [IB49_16485]

46. uridine 5'-monophosphate phosphohydrolase, EC 3.1.3.5
   H2O + UMP → Orthophosphate + Uridine  (cytosol)
   Genes: G_IB49_08200 [IB49_08200]

47. uridine 5'-monophosphate phosphohydrolase (reversible), EC 3.1.3.5
   Orthophosphate + Uridine → H2O + UMP  (cytosol)
   Genes: G_IB49_08200 [IB49_08200]

48. orotidine-5'-phosphate carboxy-lyase (UMP-forming) (reversible), EC 4.1.1.23
   CO2 + UMP → H+ + Orotidine 5'-phosphate  (cytosol)
   Genes: G_IB49_16020 [IB49_16020]

49. orotidine-5'-phosphate carboxy-lyase (UMP-forming), EC 4.1.1.23
   H+ + Orotidine 5'-phosphate → CO2 + UMP  (cytosol)
   Genes: G_IB49_16020 [IB49_16020]

50. Orotidine-5'-phosphate:diphosphate phospho-alpha-D-ribosyl-transferase, EC 2.4.2.10
   Diphosphate + Orotidine 5'-phosphate → 5-Phospho-alpha-D-ribose 1-diphosphate + Orotate  (cytosol)
   Genes: G_IB49_16025 [IB49_16025]

51. UMP:diphosphate phospho-alpha-D-ribosyltransferase, EC 2.4.2.9
   Uracil + 5-Phospho-alpha-D-ribose 1-diphosphate → Diphosphate + UMP  (cytosol)
   Genes: G_IB49_09385 [IB49_09385]

52. UMP:diphosphate phospho-alpha-D-ribosyltransferase, EC 2.4.2.9
   Uracil + 5-Phospho-alpha-D-ribose 1-diphosphate → Diphosphate + UMP  (cytosol)
   Genes: G_IB49_15980 [IB49_15980]

53. Orotidine-5'-phosphate:diphosphate phospho-alpha-D-ribosyl-transferase (reversible), EC 2.4.2.10
   5-Phospho-alpha-D-ribose 1-diphosphate + Orotate → Diphosphate + Orotidine 5'-phosphate  (cytosol)
   Genes: G_IB49_16025 [IB49_16025]

54. (S)-dihydroorotate:NAD+ oxidoreductase (reversible), EC 1.3.1.14
   NADH + H+ + Orotate → NAD+ + (S)-Dihydroorotate  (cytosol)
   Genes: G_IB49_16015 [IB49_16015]

55. (S)-dihydroorotate:NAD+ oxidoreductase, EC 1.3.1.14
   NAD+ + (S)-Dihydroorotate → NADH + H+ + Orotate  (cytosol)
   Genes: G_IB49_16015 [IB49_16015]

56. (S)-dihydroorotate amidohydrolase, EC 3.5.2.3
   H2O + (S)-Dihydroorotate → H+ + N-Carbamoyl-L-aspartate  (cytosol)
   Genes: G_IB49_15995 [IB49_15995]

57. (S)-dihydroorotate amidohydrolase (reversible), EC 3.5.2.3
   H+ + N-Carbamoyl-L-aspartate → H2O + (S)-Dihydroorotate  (cytosol)
   Genes: G_IB49_15995 [IB49_15995]

58. (S)-dihydroorotate amidohydrolase, EC 3.5.2.3
   H2O + (S)-Dihydroorotate → H+ + N-Carbamoyl-L-aspartate  (cytosol)
   Genes: G_IB49_16005 [IB49_16005]

59. (S)-dihydroorotate amidohydrolase (reversible), EC 3.5.2.3
   H+ + N-Carbamoyl-L-aspartate → H2O + (S)-Dihydroorotate  (cytosol)
   Genes: G_IB49_16005 [IB49_16005]

60. ATP:uridine 5'-phosphotransferase, EC 2.7.1.48, 2.7.1.213
   ATP + Uridine → ADP + H+ + UMP  (cytosol)
   Genes: G_IB49_04610 [IB49_04610]

61. UTP:uridine 5'-phosphotransferase, EC 2.7.1.48
   UTP + Uridine → UDP + H+ + UMP  (cytosol)
   Genes: G_IB49_04610 [IB49_04610]

62. GTP:uridine 5'-phosphotransferase, EC 2.7.1.48
   GTP + Uridine → GDP + H+ + UMP  (cytosol)
   Genes: G_IB49_04610 [IB49_04610]

63. ITP:uridine 5'-phosphotransferase, EC 2.7.1.48
   ITP + Uridine → H+ + IDP + UMP  (cytosol)
   Genes: G_IB49_04610 [IB49_04610]

64. dATP:uridine 5'-phosphotransferase, EC 2.7.1.48
   dATP + Uridine → H+ + UMP + dADP  (cytosol)
   Genes: G_IB49_04610 [IB49_04610]

65. uridine:phosphate alpha-D-ribosyltransferase, EC 2.4.2.2, 2.4.2.3
   Orthophosphate + Uridine → Uracil + alpha-D-Ribose 1-phosphate  (cytosol)
   Genes: G_IB49_03360 [IB49_03360]

66. uracil hydro-lyase (adding D-ribose 5-phosphate;pseudouridine-5'-phosphate-forming), EC 4.2.1.70
   Uracil + D-Ribose 5-phosphate → H2O + Pseudouridine 5'-phosphate  (cytosol)
   Genes: G_IB49_17115 [IB49_17115]

67. uracil hydro-lyase (adding D-ribose 5-phosphate;pseudouridine-5'-phosphate-forming) (reversible), EC 4.2.1.70
   H2O + Pseudouridine 5'-phosphate → Uracil + D-Ribose 5-phosphate  (cytosol)
   Genes: G_IB49_17115 [IB49_17115]

68. uridine:phosphate alpha-D-ribosyltransferase (reversible), EC 2.4.2.2, 2.4.2.3
   Uracil + alpha-D-Ribose 1-phosphate → Orthophosphate + Uridine  (cytosol)
   Genes: G_IB49_03360 [IB49_03360]

69. Cytidine aminohydrolase (reversible), EC 3.5.4.5
   Ammonia + Uridine → H2O + Cytidine  (cytosol)
   Genes: G_IB49_04245 [IB49_04245]

70. ATP:cytidine 5'-phosphotransferase, EC 2.7.1.48, 2.7.1.213
   ATP + Cytidine → ADP + CMP + H+  (cytosol)
   Genes: G_IB49_04610 [IB49_04610]

71. GTP:cytidine 5'-phosphotransferase, EC 2.7.1.48
   GTP + Cytidine → GDP + CMP + H+  (cytosol)
   Genes: G_IB49_04610 [IB49_04610]

72. ITP:cytidine 5'-phosphotransferase, EC 2.7.1.48
   ITP + Cytidine → CMP + H+ + IDP  (cytosol)
   Genes: G_IB49_04610 [IB49_04610]

73. dATP:cytidine 5'-phosphotransferase, EC 2.7.1.48
   dATP + Cytidine → CMP + H+ + dADP  (cytosol)
   Genes: G_IB49_04610 [IB49_04610]

74. Cytidine aminohydrolase, EC 3.5.4.5
   H2O + Cytidine → Ammonia + Uridine  (cytosol)
   Genes: G_IB49_04245 [IB49_04245]

75. dGTP:uridine 5'-phosphotransferase, EC 2.7.1.48
   dGTP + Uridine → H+ + UMP + dGDP  (cytosol)
   Genes: G_IB49_04610 [IB49_04610]

76. dCTP:uridine 5'-phosphotransferase, EC 2.7.1.48
   Uridine + dCTP → H+ + UMP + dCDP  (cytosol)
   Genes: G_IB49_04610 [IB49_04610]

77. ATP:dCMP phosphotransferase (reversible), EC 2.7.4.14, 2.7.4.25
   ADP + dCDP → ATP + dCMP  (cytosol)
   Genes: G_IB49_02655 [IB49_02655]

78. ATP:dCMP phosphotransferase, EC 2.7.4.14, 2.7.4.25
   ATP + dCMP → ADP + dCDP  (cytosol)
   Genes: G_IB49_02910 [IB49_02910]

79. ATP:dCDP phosphotransferase, EC 2.7.4.6
   ATP + dCDP → ADP + dCTP  (cytosol)
   Genes: G_IB49_02820 [IB49_02820]

80. ATP:dCDP phosphotransferase (reversible), EC 2.7.4.6
   ADP + dCTP → ATP + dCDP  (cytosol)
   Genes: G_IB49_02820 [IB49_02820]

81. dCTP:cytidine 5'-phosphotransferase, EC 2.7.1.48
   dCTP + Cytidine → CMP + H+ + dCDP  (cytosol)
   Genes: G_IB49_04610 [IB49_04610]

82. ATP:dCMP phosphotransferase, EC 2.7.4.14, 2.7.4.25
   ATP + dCMP → ADP + dCDP  (cytosol)
   Genes: G_IB49_02655 [IB49_02655]

83. dUTP:uridine 5'-phosphotransferase, EC 2.7.1.48
   Uridine + dUTP → H+ + UMP + dUDP  (cytosol)
   Genes: G_IB49_04610 [IB49_04610]

84. ATP:dUDP phosphotransferase, EC 2.7.4.6
   ATP + dUDP → ADP + dUTP  (cytosol)
   Genes: G_IB49_02820 [IB49_02820]

85. dUTP nucleotidohydrolase, EC 3.6.1.23, 3.6.1.-
   H2O + dUTP → Diphosphate + H+ + dUMP  (cytosol)
   Genes: G_IB49_05200 [IB49_05200]

86. 2'-deoxyuridine 5'-monophosphate phosphohydrolase, EC 3.1.3.5, 3.1.3.89
   H2O + dUMP → Orthophosphate + Deoxyuridine  (cytosol)
   Genes: G_IB49_08200 [IB49_08200]

87. deoxyuridine:orthophosphate 2-deoxy-D-ribosyltransferase;, EC 2.4.2.1, 2.4.2.2, 2.4.2.3, 2.4.2.4
   Orthophosphate + Deoxyuridine → Uracil + 2-Deoxy-D-ribose 1-phosphate  (cytosol)
   Genes: G_IB49_03360 [IB49_03360]

88. deoxyuridine:orthophosphate 2-deoxy-D-ribosyltransferase; (reversible), EC 2.4.2.1, 2.4.2.2, 2.4.2.3, 2.4.2.4
   Uracil + 2-Deoxy-D-ribose 1-phosphate → Orthophosphate + Deoxyuridine  (cytosol)
   Genes: G_IB49_03360 [IB49_03360]

89. deoxyuridine:orthophosphate 2-deoxy-D-ribosyltransferase;, EC 2.4.2.1, 2.4.2.2, 2.4.2.3, 2.4.2.4
   Orthophosphate + Deoxyuridine → Uracil + 2-Deoxy-D-ribose 1-phosphate  (cytosol)
   Genes: G_IB49_03365 [IB49_03365]

90. deoxyuridine:orthophosphate 2-deoxy-D-ribosyltransferase; (reversible), EC 2.4.2.1, 2.4.2.2, 2.4.2.3, 2.4.2.4
   Uracil + 2-Deoxy-D-ribose 1-phosphate → Orthophosphate + Deoxyuridine  (cytosol)
   Genes: G_IB49_03365 [IB49_03365]

91. deoxyuridine:orthophosphate 2-deoxy-D-ribosyltransferase;, EC 2.4.2.1, 2.4.2.2, 2.4.2.3, 2.4.2.4
   Orthophosphate + Deoxyuridine → Uracil + 2-Deoxy-D-ribose 1-phosphate  (cytosol)
   Genes: G_IB49_18245 [IB49_18245]

92. deoxyuridine:orthophosphate 2-deoxy-D-ribosyltransferase; (reversible), EC 2.4.2.1, 2.4.2.2, 2.4.2.3, 2.4.2.4
   Uracil + 2-Deoxy-D-ribose 1-phosphate → Orthophosphate + Deoxyuridine  (cytosol)
   Genes: G_IB49_18245 [IB49_18245]

93. thymidine:phosphate deoxy-alpha-D-ribosyltransferase (reversible), EC 2.4.2.2, 2.4.2.4
   Thymine + 2-Deoxy-D-ribose 1-phosphate → Orthophosphate + Thymidine  (cytosol)
   Genes: G_IB49_03360 [IB49_03360]

94. thymidylate 5'-phosphohydrolase (reversible), EC 3.1.3.5, 3.1.3.35, 3.1.3.89
   Orthophosphate + Thymidine → H2O + dTMP  (cytosol)
   Genes: G_IB49_08200 [IB49_08200]

95. thymidine:phosphate deoxy-alpha-D-ribosyltransferase, EC 2.4.2.2, 2.4.2.4
   Orthophosphate + Thymidine → Thymine + 2-Deoxy-D-ribose 1-phosphate  (cytosol)
   Genes: G_IB49_03360 [IB49_03360]

96. ATP:dUDP phosphotransferase (reversible), EC 2.7.4.6
   ADP + dUTP → ATP + dUDP  (cytosol)
   Genes: G_IB49_02820 [IB49_02820]

97. dUTP:cytidine 5'-phosphotransferase, EC 2.7.1.48
   dUTP + Cytidine → CMP + H+ + dUDP  (cytosol)
   Genes: G_IB49_04610 [IB49_04610]

98. dGTP:cytidine 5'-phosphotransferase, EC 2.7.1.48
   dGTP + Cytidine → CMP + H+ + dGDP  (cytosol)
   Genes: G_IB49_04610 [IB49_04610]

99. cytidine:orthophosphate alpha-D-ribosyltransferase, EC 2.4.2.2
   Orthophosphate + Cytidine → Cytosine + alpha-D-Ribose 1-phosphate  (cytosol)
   Genes: G_IB49_03360 [IB49_03360]

100. cytidine:orthophosphate alpha-D-ribosyltransferase (reversible), EC 2.4.2.2
   Cytosine + alpha-D-Ribose 1-phosphate → Orthophosphate + Cytidine  (cytosol)
   Genes: G_IB49_03360 [IB49_03360]

101. UTP:L-glutamine amido-ligase (ADP-forming), EC 6.3.4.2
   H2O + ATP + L-Glutamine + UTP → ADP + Orthophosphate + L-Glutamate + CTP + 2 H+  (cytosol)
   Genes: G_IB49_09500 [IB49_09500]

102. Uridine triphosphate pyrophosphohydrolase, EC 3.6.1.8, 3.6.1.9
   H2O + UTP → Diphosphate + H+ + UMP  (cytosol)
   Genes: G_IB49_10460 [IB49_10460]

103. ATP:UMP phosphotransferase (reversible), EC 2.7.4.4, 2.7.4.14, 2.7.4.22
   ADP + UDP → ATP + UMP  (cytosol)
   Genes: G_IB49_02910 [IB49_02910]

104. ATP:UMP phosphotransferase (reversible), EC 2.7.4.4, 2.7.4.14, 2.7.4.22
   ADP + UDP → ATP + UMP  (cytosol)
   Genes: G_IB49_02655 [IB49_02655]

105. ATP:UMP phosphotransferase (reversible), EC 2.7.4.4, 2.7.4.14, 2.7.4.22
   ADP + UDP → ATP + UMP  (cytosol)
   Genes: G_IB49_16485 [IB49_16485]

106. UDP-glucose glucophosphohydrolase, EC 3.6.1.8, 3.6.1.9, 3.6.1.45
   H2O + UDP-glucose → 2 H+ + D-Glucose 1-phosphate + UMP  (cytosol)
   Genes: G_IB49_10460 [IB49_10460]

107. cytidine-5'-monophosphate phosphohydrolase, EC 3.1.3.5, 3.1.3.91
   H2O + CMP → Orthophosphate + Cytidine  (cytosol)
   Genes: G_IB49_08200 [IB49_08200]

108. ATP:CMP phosphotransferase, EC 2.7.4.14, 2.7.4.25
   ATP + CMP → ADP + CDP  (cytosol)
   Genes: G_IB49_02910 [IB49_02910]

109. ATP:CMP phosphotransferase, EC 2.7.4.14, 2.7.4.25
   ATP + CMP → ADP + CDP  (cytosol)
   Genes: G_IB49_02655 [IB49_02655]

110. HCO3-:L-glutamine amido-ligase (ADP-forming, carbamate-phosphorylating), EC 6.3.5.5
   H2O + 2 ATP + L-Glutamine + HCO3- → 2 ADP + Orthophosphate + L-Glutamate + 2 H+ + Carbamoyl phosphate  (cytosol)
   Genes: G_IB49_16005 [IB49_16005]

111. carbamoyl-phosphate:L-aspartate carbamoyltransferase, EC 2.1.3.2
   L-Aspartate + Carbamoyl phosphate → Orthophosphate + H+ + N-Carbamoyl-L-aspartate  (cytosol)
   Genes: G_IB49_15990 [IB49_15990]

112. carbamoyl-phosphate:L-aspartate carbamoyltransferase, EC 2.1.3.2
   L-Aspartate + Carbamoyl phosphate → Orthophosphate + H+ + N-Carbamoyl-L-aspartate  (cytosol)
   Genes: G_IB49_16005 [IB49_16005]

113. HCO3-:L-glutamine amido-ligase (ADP-forming, carbamate-phosphorylating), EC 6.3.5.5
   H2O + 2 ATP + L-Glutamine + HCO3- → 2 ADP + Orthophosphate + L-Glutamate + 2 H+ + Carbamoyl phosphate  (cytosol)
   Genes: G_IB49_16000 [IB49_16000]

114. HCO3-:L-glutamine amido-ligase (ADP-forming, carbamate-phosphorylating), EC 6.3.5.5
   H2O + 2 ATP + L-Glutamine + HCO3- → 2 ADP + Orthophosphate + L-Glutamate + 2 H+ + Carbamoyl phosphate  (cytosol)
   Genes: G_IB49_14300 [IB49_14300]

115. 3-ureidopropanoate amidohydrolase, EC 3.5.1.6
   H2O + H+ + 3-Ureidopropionate → CO2 + Ammonia + beta-Alanine  (cytosol)
   Genes: G_IB49_08770 [IB49_08770]

116. ATP:pseudouridine 5'-phosphotransferase, EC 2.7.1.83
   ATP + Pseudouridine → ADP + H+ + Pseudouridine 5'-phosphate  (cytosol)
   Genes: G_IB49_17110 [IB49_17110]

117. 2',3'-Cyclic UMP 3'-nucleotidohydrolase, EC 3.1.4.16
   H2O + 2',3'-Cyclic UMP → H+ + 3'-UMP  (cytosol)
   Genes: G_IB49_00850 [IB49_00850]

118. Uridine 3'-monophosphate phosphohydrolase, EC 3.1.3.6
   H2O + 3'-UMP → Orthophosphate + Uridine  (cytosol)
   Genes: G_IB49_00850 [IB49_00850]

119. Uridine 3'-monophosphate phosphohydrolase, EC 3.1.3.6
   H2O + 3'-UMP → Orthophosphate + Uridine  (cytosol)
   Genes: G_IB49_08200 [IB49_08200]

120. 2',3'-Cyclic UMP 3'-nucleotidohydrolase, EC 3.1.4.16
   H2O + 2',3'-Cyclic UMP → H+ + 3'-UMP  (cytosol)
   Genes: G_IB49_08200 [IB49_08200]

121. 2',3'-Cyclic CMP 3'-nucleotidohydrolase, EC 3.1.4.16
   H2O + 2',3'-Cyclic CMP → H+ + 3'-CMP  (cytosol)
   Genes: G_IB49_00850 [IB49_00850]

122. Cytidine 3'-phosphate phosphohydrolase, EC 3.1.3.6
   H2O + 3'-CMP → Orthophosphate + Cytidine  (cytosol)
   Genes: G_IB49_00850 [IB49_00850]

123. Cytidine 3'-phosphate phosphohydrolase, EC 3.1.3.6
   H2O + 3'-CMP → Orthophosphate + Cytidine  (cytosol)
   Genes: G_IB49_08200 [IB49_08200]

124. 2',3'-Cyclic CMP 3'-nucleotidohydrolase, EC 3.1.4.16
   H2O + 2',3'-Cyclic CMP → H+ + 3'-CMP  (cytosol)
   Genes: G_IB49_08200 [IB49_08200]

125. (R)-3-ureidoisobutyrate amidohydrolase, EC 3.5.1.6
   H2O + H+ + (R)-3-Ureidoisobutyrate → CO2 + Ammonia + (R)-3-Amino-2-methylpropanoate  (cytosol)
   Genes: G_IB49_08770 [IB49_08770]

126. ATP:2'-deoxy-5-hydroxymethylcytidine-5'-diphosphate phosphotransferase, EC 2.7.4.6
   ATP + 2'-Deoxy-5-hydroxymethylcytidine-5'-diphosphate → ADP + 2'-Deoxy-5-hydroxymethylcytidine-5'-triphosphate  (cytosol)
   Genes: G_IB49_02820 [IB49_02820]

127. ATP:2'-deoxy-5-hydroxymethylcytidine-5'-diphosphate phosphotransferase (reversible), EC 2.7.4.6
   ADP + 2'-Deoxy-5-hydroxymethylcytidine-5'-triphosphate → ATP + 2'-Deoxy-5-hydroxymethylcytidine-5'-diphosphate  (cytosol)
   Genes: G_IB49_02820 [IB49_02820]

Subsystem: Pyrimidine metabolism